# De Novo Triacylglycerol Biosynthesis TG(18:4(6Z,9Z,12Z,15Z)/20:4(5Z,8Z,11Z,14Z)/20:4(8Z,11Z,14Z,17Z)) (SMP0091379, PW092399)

Organism: Rattus norvegicus
Category: Metabolic

## Description
A triglyceride (TG, triacylglycerol, TAG, or triacylglyceride) is an ester derived from glycerol and three fatty acids. Triglycerides are the main constituents of body fat in humans and other animals, as well as vegetable fat. They are also present in the blood to enable the bidirectional transference of adipose fat and blood glucose from the liver, and are a major component of human skin oils (Wikipedia). De novo biosynthesis of triglycerides is also known as the phosphatidic acid pathway, and it is mainly associated with the liver and adipose tissue. All membrane-localized enzymes are coloured dark green in the image. First, dihydroxyacetone phosphate (or glycerone phosphate) from glycolysis is used by the cytosolic enzyme glycerol-3-phosphate dehydrogenase [NAD(+)] to synthesize sn-glycerol 3-phosphate. Second, the mitochondrial outer membrane enzyme glycerol-3-phosphate acyltransferase esterifies an acyl-group to the sn-1 position of sn-glycerol 3-phosphate to form 1-acyl-sn-glycerol 3-phosphate (lysophosphatidic acid or LPA). The next three steps are localized to the endoplasmic reticulum membrane. The enzyme 1-acyl-sn-glycerol-3-phosphate acyltransferase converts LPA into phosphatidic acid (1,2-diacyl-sn-glycerol 3-phosphate) by esterifying an acyl-group to the sn-2 position of the glycerol backbone. Next, magnesium-dependent phosphatidate phosphatase catalyzes the conversion of phosphatidic acid into diacylglycerol. Last, the enzyme diacylglycerol O-acyltransferase synthesizes triacylglycerol from diacylglycerol and a fatty acyl-CoA.

## Steps
1. NADH + Dihydroxyacetone phosphate + Hydrogen Ion => NAD + Glycerol 3-phosphate; enzyme: Glycerol-3-phosphate dehydrogenase [NAD(+)], cytoplasmic (Gpd1l)
2. Glycerol 3-phosphate + Stearidonoyl-CoA => Coenzyme A + LPA(18:4(6Z,9Z,12Z,15Z)/0:0); enzyme: Glycerol-3-phosphate acyltransferase 2, mitochondrial (Gpat2)
3. Transport: LPA(18:4(6Z,9Z,12Z,15Z)/0:0) [Mitochondrial Outer Membrane] => LPA(18:4(6Z,9Z,12Z,15Z)/0:0) [Endoplasmic Reticulum Membrane]
4. Arachidonyl-CoA + LPA(18:4(6Z,9Z,12Z,15Z)/0:0) => Coenzyme A + PA(18:4(6Z,9Z,12Z,15Z)/20:4(5Z,8Z,11Z,14Z)); enzyme: 1-acylglycerol-3-phosphate O-acyltransferase 1
5. Water + PA(18:4(6Z,9Z,12Z,15Z)/20:4(5Z,8Z,11Z,14Z)) => DG(18:4(6Z,9Z,12Z,15Z)/20:4(5Z,8Z,11Z,14Z)/0:0) + Phosphate; enzyme: Lipin 2
6. DG(18:4(6Z,9Z,12Z,15Z)/20:4(5Z,8Z,11Z,14Z)/0:0) + Eicosatetraenoyl-CoA => Coenzyme A + TG(18:4(6Z,9Z,12Z,15Z)/20:4(5Z,8Z,11Z,14Z)/20:4(8Z,11Z,14Z,17Z)); enzyme: Diacylglycerol O-acyltransferase (Dgat1)

## Linked pathways
Glycolysis via Dihydroxyacetone phosphate

## Proteins
Glycerol-3-phosphate dehydrogenase [NAD(+)] (Gpd1l, D3ZAP9); Glycerol-3-phosphate acyltransferase 2, mitochondrial (Gpat2, D3ZI76); 1-acylglycerol-3-phosphate O-acyltransferase 1; Lipin 2; Diacylglycerol O-acyltransferase 1 (Dgat1, Q9ERM3)

## Metabolites
Arachidonyl-CoA; Coenzyme A; DG(18:4(6Z,9Z,12Z,15Z)/20:4(5Z,8Z,11Z,14Z)/0:0); Dihydroxyacetone phosphate; Eicosatetraenoyl-CoA; Glycerol 3-phosphate; Hydrogen Ion; LPA(18:4(6Z,9Z,12Z,15Z)/0:0); NAD; NADH; PA(18:4(6Z,9Z,12Z,15Z)/20:4(5Z,8Z,11Z,14Z)); Phosphate; Stearidonoyl-CoA; TG(18:4(6Z,9Z,12Z,15Z)/20:4(5Z,8Z,11Z,14Z)/20:4(8Z,11Z,14Z,17Z)); Water